# 1-Acyl-sn-glycero-3-phosphoglycerol (N-C16:0) metabolism (SMP0678898)

Organism: Bacteroides fragilis
Category: Metabolite Pathway / Metabolic
Propagated by homology from SMP0653502

## Description
The metabolism of 1-Acyl-sn-glycero-3-phosphoethanolamine compounds represents a tightly coordinated sequence of biosynthetic and degradative processes that connect lipid metabolism with central carbon pathways such as glycolysis. The pathway typically begins with the formation of glycerol 3-phosphate, generated through the NADPH-dependent reduction of dihydroxyacetone phosphate (DHAP) by glycerol-3-phosphate dehydrogenase, linking the lipid pathway to glycolytic intermediates. This glycerol 3-phosphate then serves as a foundational scaffold for phospholipid biosynthesis. In the first acylation step, glycerol-3-phosphate acyltransferase transfers an acyl group from a corresponding acyl-CoA (such as lauroyl-, myristoyl-, or palmitoyl-CoA) to the sn-1 position, producing a lysophosphatidic acid (LysoPA) species. A second acyl chain, typically unsaturated, is added at the sn-2 position by 1-acylglycerol-3-phosphate O-acyltransferase, forming a fully acylated phosphatidic acid (PA). This PA is then activated by CDP-diglyceride synthetase using cytidine triphosphate (CTP) to yield CDP-diacylglycerol (CDP-DG), a key intermediate in the biosynthesis of phospholipids. Through the action of phosphatidylserine synthase, L-serine is incorporated to form phosphatidylserine (PS), which is subsequently decarboxylated by phosphatidylserine decarboxylase to produce phosphatidylethanolamine (PE). This PE can then undergo N-acylation of its ethanolamine headgroup, catalyzed by phospholipase A1, which transfers an additional acyl group (often saturated) from an acyl-CoA to form 1-Acyl-sn-glycero-3-phosphoethanolamine (N-acyl-PE). At this point, the N-acyl-PE molecule may function as a membrane-associated signaling or structural lipid. However, it can also be routed back into central metabolism. Glycerophosphoryl diester phosphodiesterase hydrolyzes the compound to yield 1-acyl-sn-glycerol 3-phosphate, ethanolamine, and a proton. The liberated ethanolamine is further catabolized by ethanolamine ammonia-lyase, which converts it into acetaldehyde and ammonia. Acetaldehyde is then oxidized by acetaldehyde dehydrogenase in the presence of NAD⁺ and Coenzyme A to form acetyl-CoA, a core metabolic intermediate that feeds directly into the TCA cycle or glycolysis via the acetyl-CoA.